One subsystem of iguanae_protein (tomstoten/bionetwork_project), a genome-scale metabolic model of an organism or community that the file does not name: 6 reactions and 4 genes.
The model file names no subsystems; reactions are grouped by the subsystem or pathway that their identifiers have in BiGG, VMH, KEGG or MetaCyc, so a group may be only a fragment of its pathway.
Gene identifiers with a prefix, such as esx:ESOMN_v1c05430, appear to be sequence matches in KEGG and can belong to other species.

reaction | equation | compartment | EC | gene rule | PMID
ATP:pantothenate 4'-phosphotransferase | Pantetheine + ATP <-> Phosphopantetheine + ADP + H+ | cytosol | 2.7.1.33, 2.7.1.34 | esx:ESOMN_v1c05430 | -
Pantetheine-Phosphate Adenylyltransferase | ATP + Phosphopantetheine -> PPi + Dephospho-CoA | cytosol | 2.7.7.3 | mgb:VO56_02005 | -
Dephospho-Coa Kinase | Dephospho-CoA + ATP -> ADP + CoA + H+ | cytosol | 2.7.1.24 | mpu:MYPU_7210 | -
ATP:pantothenate 4'-phosphotransferase | PAN + ATP <-> 4-phosphopantothenate + ADP + H+ | cytosol | 2.7.1.33 | esx:ESOMN_v1c05430 | -
ATP:pantothenate 4'-phosphotransferase | N-Pantothenoylcysteine + ATP <-> (R)-4'-Phosphopantothenoyl-L-cysteine + ADP + H+ | cytosol | 2.7.1.33 | esx:ESOMN_v1c05430 | -
CoA:apo-[acyl-carrier-protein] pantetheinephosphotransferase | apo-ACP + CoA <-> Adenosine 3-5-bisphosphate + ACP | cytosol | 2.7.8.-, 2.7.8.7 | mck:AXW82_00300 | -

Subsystem: Pantothenate and CoA biosynthesis